One subsystem of 392828.3 (emmamglass/ProbioticsAndWomensHealth), a genome-scale metabolic model of Actinomadura chibensis: 8 reactions and 2 genes.
The model file names no subsystems; reactions are grouped by the subsystem or pathway that their identifiers have in BiGG, VMH, KEGG or MetaCyc, so a group may be only a fragment of its pathway.
Gene identifiers with a prefix, such as pmad:BAY61_04905, appear to be sequence matches in KEGG and can belong to other species.

1. cholesterol ester acylhydrolase, EC 3.1.1.13
   Cholesterol ester + H2O <=> Carboxylic acid + H+ + Cholesterol  (cytosol)
   Genes: pmad:BAY61_04905

2. RXN66-28, EC 1.3.1.72
   Desmosterol + NADPH + H+ <=> NADP + Cholesterol  (cytosol)
   Genes: blag:BLTE_05860

3. rxn07319, EC 1.3.1.72
   Isofucosterol + NADPH + H+ <=> Sitosterol + NADP  (cytosol)
   Genes: blag:BLTE_05860

4. rxn11682, EC 1.3.1.72
   7-Dehydrodesmosterol + NADPH + H+ <=> Provitamin D3 + NADP  (cytosol)
   Genes: blag:BLTE_05860

5. lanosterol delta24-reductase, EC 1.3.1.72
   NADPH + H+ + Lanosterol <=> 24,25-Dihydrolanosterol + NADP  (cytosol)
   Genes: blag:BLTE_05860

6. R07493, EC 1.3.1.72
   24-Methylenecholesterol + NADPH + H+ <=> Campesterol + NADP  (cytosol)
   Genes: blag:BLTE_05860

7. rxn03007, EC 1.3.1.72
   Zymostenol + NADP <=> Zymosterol + NADPH + H+  (cytosol)
   Genes: blag:BLTE_05860

8. rxn11681, EC 1.3.1.72
   14-Demethyllanosterol + NADPH + H+ <=> 4,4-Dimethyl-5alpha-cholesta-8-en-3beta-ol + NADP  (cytosol)
   Genes: blag:BLTE_05860

Genes: pmad:BAY61_04905, blag:BLTE_05860

Subsystem: Steroid biosynthesis